Cardiolipin Biosynthesis CL(10:0/i-12:0/a-17:0/21:0) (PW182089)

Organism: Homo sapiens
Category: Metabolic

Description:
Cardiolipin (CL) is an important component of the inner mitochondrial membrane where it constitutes about 20% of the total lipid composition. It is essential for the optimal function of numerous enzymes that are involved in mitochondrial energy metabolism (Wikipedia). Cardiolipin biosynthesis occurs mainly in the mitochondria, but there also exists an alternative synthesis route for CDP-diacylglycerol that takes place in the endoplasmic reticulum. This second route may supplement this pathway. All membrane-localized enzymes are coloured dark green in the image. First, dihydroxyacetone phosphate (or glycerone phosphate) from glycolysis is used by the cytosolic enzyme glycerol-3-phosphate dehydrogenase [NAD(+)] to synthesize sn-glycerol 3-phosphate. Second, the mitochondrial outer membrane enzyme glycerol-3-phosphate acyltransferase esterifies an acyl-group to the sn-1 position of sn-glycerol 3-phosphate to form 1-acyl-sn-glycerol 3-phosphate (lysophosphatidic acid or LPA). Third, the enzyme 1-acyl-sn-glycerol-3-phosphate acyltransferase converts LPA into phosphatidic acid (PA or 1,2-diacyl-sn-glycerol 3-phosphate) by esterifying an acyl-group to the sn-2 position of the glycerol backbone. PA is then transferred to the inner mitochondrial membrane to continue cardiolipin synthesis. Fourth, magnesium-dependent phosphatidate cytidylyltransferase catalyzes the conversion of PA into CDP-diacylglycerol. Fifth, CDP-diacylglycerol--glycerol-3-phosphate 3-phosphatidyltransferase synthesizes phosphatidylglycerophosphate (PGP). Sixth, phosphatidylglycerophosphatase and protein-tyrosine phosphatase dephosphorylates PGP to form phosphatidylglycerol (PG). Last, cardiolipin synthase catalyzes the synthesis of cardiolipin by transferring a phosphatidyl group from a second CDP-diacylglycerol to PG. It requires a divalent metal cation cofactor.

References:
PMID 16678169, PMID 21173190, PMID 22409430, PMID 18238778, PMID 16460752